Path2Models BMID000000141863: Phenylalanine metabolism
Organism: Paenibacillus polymyxa (strain E681)
9 reactions and 12 genes.
The model assigns no subsystems; reactions are grouped by the KEGG pathway of their KEGG reaction, so a group may be only a fragment of its pathway. Arrows are two-way because the pipeline did not curate directions.

1. L-Phenylalanine:2-oxoglutarate aminotransferase, EC 2.6.1.1, 2.6.1.24, 2.6.1.42, 2.6.1.5, 2.6.1.57, 2.6.1.58, 2.6.1.60, 2.6.1.7, 2.6.1.9
   2-oxoglutarate + L-phenylalanine <-> keto-phenylpyruvate + L-glutamate  (intracellular)
   Genes: PPE_02735

2. D-phenylalanine:acceptor oxidoreductase (deaminating), EC 1.4.99.1
   H2O + D-phenylalanine zwitterion + an oxidized electron acceptor <-> NH4(+) + keto-phenylpyruvate + AH2  (intracellular)
   Genes: PPE_02423

3. L-phenylalanine:NAD+ oxidoreductase (deaminating), EC 1.4.1.20, 1.4.1.9
   H2O + NAD(+) + L-phenylalanine <-> H(+) + NADH(2-) + NH4(+) + keto-phenylpyruvate  (intracellular)
   Genes: PPE_02735

4. (S)-3-hydroxyacyl-CoA:NAD+ oxidoreductase, EC 1.1.1.157, 1.1.1.35
   H(+) + NADH(2-) + 3-oxoadipyl-CoA(5-) <-> 3-hydroxyadipyl-CoA + NAD(+)  (intracellular)
   Genes: PPE_02700

5. acetaldehyde:NAD+ oxidoreductase (CoA-acetylating), EC 1.2.1.10
   H(+) + NADH(2-) + acetyl-CoA(4-) <-> CoA + acetaldehyde + NAD(+)  (intracellular)
   Genes: PPE_02875 or MetaCyc_GH6J_2865_MONOMER

6. Phenylethylalcohol:NAD+ oxidoreductase, EC 1.1.1.1, 1.1.1.90
   H(+) + NADH(2-) + phenylacetaldehyde <-> 2-phenylethanol + NAD(+)  (intracellular)
   Genes: MetaCyc_GH6J_276_MONOMER or MetaCyc_GH6J_1818_MONOMER or MetaCyc_GH6J_2865_MONOMER

7. L-Phenylalanine:oxygen oxidoreductase (deaminating), EC 1.4.3.2
   H2O + dioxygen + L-phenylalanine <-> NH4(+) + keto-phenylpyruvate + hydrogen peroxide  (intracellular)
   Genes: PPE_02735

8. L-phenylalanine:pyruvate aminotransferase, EC 2.6.1.58
   pyruvate + L-phenylalanine <-> keto-phenylpyruvate + L-alanine zwitterion  (intracellular)
   Genes: PPE_02735

9. L-Phenylalanine racemase (ATP-hydrolysing), EC 5.1.1.11
   H2O + ATP + L-phenylalanine <-> H(+) + diphosphate(3-) + AMP + D-phenylalanine zwitterion  (intracellular)
   Genes: MetaCyc_GH6J_83_MONOMER or MetaCyc_GH6J_2353_MONOMER or MetaCyc_GH6J_2354_MONOMER or MetaCyc_GH6J_2355_MONOMER or MetaCyc_GH6J_4165_MONOMER

Genes: PPE_02735, PPE_02423, PPE_02700, PPE_02875, MetaCyc_GH6J_2865_MONOMER, MetaCyc_GH6J_83_MONOMER, MetaCyc_GH6J_2353_MONOMER, MetaCyc_GH6J_2354_MONOMER, MetaCyc_GH6J_2355_MONOMER, MetaCyc_GH6J_4165_MONOMER, MetaCyc_GH6J_276_MONOMER, MetaCyc_GH6J_1818_MONOMER